Transport, Outer Membrane Porin in Ruminococcus torques ATCC 27756
Subsystem of EMBL GEMs Ruminococcus torques ATCC 27756, a genome-scale metabolic model of Ruminococcus torques ATCC 27756. It holds 20 reactions and 1 gene.
The model file names no subsystems; reactions are grouped by the subsystem or pathway that their identifiers have in BiGG, VMH, KEGG or MetaCyc, so a group may be only a fragment of its pathway.

1. N-Acetyl-D-glucosamine transport via diffusion (extracellular to periplasm)
   N-Acetyl-D-glucosamine [extracellular space] ⇌ N-Acetyl-D-glucosamine [periplasm]

2. L-arginine transport via diffusion (extracellular to periplasm)
   L-Arginine [extracellular space] ⇌ L-Arginine [periplasm]

3. L-aspartate transport via diffusion (extracellular to periplasm)
   L-Aspartate [extracellular space] ⇌ L-Aspartate [periplasm]

4. Cadmium (Cd+2) transport via diffusion (extracellular to periplasm)
   Cadmium [extracellular space] ⇌ Cadmium [periplasm]

5. Chloride (Cl-1) transport via diffusion (extracellular to periplasm)
   Chloride [extracellular space] ⇌ Chloride [periplasm]

6. Copper (Cu+2) transport via diffusion (extracellular to periplasm)
   Cu2+ [extracellular space] ⇌ Cu2+ [periplasm]

7. D-arabinose transport via diffusion (extracellular to periplasm)
   D Arabinose [extracellular space] ⇌ D Arabinose [periplasm]
   Genes: WP_009242713.1

8. Iron (III) transport via diffusion (extracellular to periplasm)
   Fe3+ [extracellular space] ⇌ Fe3+ [periplasm]

9. Glycerophoglycerol transport via diffusion (extracellular to periplasm)
   Glycerophosphoglycerol [extracellular space] ⇌ Glycerophosphoglycerol [periplasm]

10. D-galactose transport via diffusion (extracellular to periplasm)
   D-Galactose [extracellular space] ⇌ D-Galactose [periplasm]

11. H2O transport via diffusion (extracellular to periplasm)
   H2O [extracellular space] ⇌ H2O [periplasm]
   Genes: none (spontaneous)

12. L-alanyl-L-glutamate transport via diffusion (extracellular to periplasm)
   L-alanine-L-glutamate [extracellular space] ⇌ L-alanine-L-glutamate [periplasm]

13. L-lysine transport via diffusion (extracellular to periplasm)
   L-Lysine [extracellular space] ⇌ L-Lysine [periplasm]

14. Magnesium (Mg+2) transport via diffusion (extracellular to periplasm)
   Magnesium [extracellular space] ⇌ Magnesium [periplasm]

15. Ammonia transport via diffusion (extracellular to periplasm)
   Ammonium [extracellular space] ⇌ Ammonium [periplasm]
   Genes: none (spontaneous)

16. Propionate transport via diffusion
   Propionate (n-C3:0) [extracellular space] ⇌ Propionate (n-C3:0) [periplasm]

17. Psicoselysine transporter via diffusion (extracellular)
   Psicoselysine [extracellular space] ⇌ Psicoselysine [periplasm]

18. Succinate transport via diffusion (extracellular to periplasm)
   Succinate [extracellular space] ⇌ Succinate [periplasm]

19. Uracil transport via diffusion (extracellular to periplasm)
   Uracil [extracellular space] ⇌ Uracil [periplasm]

20. Xanthine transport via diffusion (extracellular to periplasm)
   Xanthine [extracellular space] ⇌ Xanthine [periplasm]